AGORA2 Acinetobacter calcoaceticus TG19585: Fatty acid biosynthesis
Organism: Acinetobacter calcoaceticus TG19585
3 reactions and 9 genes.

- 3-Hydroxy-OPC4-CoA + NAD+ ⇌ 3-Oxo-OPC4-CoA + H+ + NADH in the cytosol. 3-Hydroxy-OPC4-CoA :NAD+ Oxidoreductase, encoded by B789_RS0114375 or WP_017389834.1 or B789_RS0107620 or WP_017389357.1 or B789_RS0118020 or B789_RS0103910 or WP_017389306.1 or WP_017389162.1 or B789_RS0114025.
- 3-Hydroxy-OPC6-CoA + NAD+ ⇌ 3-Oxo-OPC6-CoA + H+ + NADH in the cytosol. 3-Hydroxy-OPC6-CoA:NAD+ Oxidoreductase, encoded by B789_RS0114375 or WP_017389834.1 or WP_017389162.1 or WP_017389306.1 or B789_RS0114025 or B789_RS0107620 or WP_017389357.1 or B789_RS0103910 or B789_RS0118020.
- 3-Hydroxy-OPC8-CoA + NAD+ ⇌ 3-Oxo-OPC8-CoA + H+ + NADH in the cytosol. 3-Hydroxy-OPC8-CoA:NAD+ Oxidoreductase, encoded by WP_017389357.1 or B789_RS0118020 or B789_RS0103910 or B789_RS0107620 or WP_017389162.1 or WP_017389306.1 or B789_RS0114025 or B789_RS0114375 or WP_017389834.1.